One subsystem of Enterococcus faecalis ATCC 29212 (maitevs/proyecto_redes), a genome-scale metabolic model of Enterococcus faecalis ATCC 29212: 3 reactions and 3 genes.
The model file names no subsystems; reactions are grouped by the subsystem or pathway that their identifiers have in BiGG, VMH, KEGG or MetaCyc, so a group may be only a fragment of its pathway.

- ATP-energy + Dimethylallyl diphosphate ⇌ Diphosphate + Isopentenyladenosine-5-triphosphate + H+ in the cytosol. 2-Isopentenyl-diphosphate:ATP delta2-isopentenyltransferase, encoded by BQ6123_RS13770 or WP_010713671.1.
- O-Acetylserine + Trans-zeatin ⇌ Acetate + H+ + Lupinate in the cytosol. O-Acetyl-L-serine acetate-lyase (adding N6-substituted adenine), encoded by WP_002363948.1.
- ADP + Dimethylallyl diphosphate ⇌ Diphosphate + Isopentenyladenosine-5-diphosphate in the cytosol. 2-Isopentenyl-diphosphate:ADP delta2-isopentenyltransferase, encoded by WP_010713671.1 or BQ6123_RS13770.

Subsystem: Zeatin biosynthesis